AGORA2 Enterococcus faecalis 7330112 3: Bile acid metabolism
Organism: Enterococcus faecalis 7330112 3
4 reactions and 1 gene.

1. Glycochenodeoxycholate hydrolysis by bile salt hydrolase (EC 3.5.1.24) (GCDCHOLBHSe)
   glycochenodeoxycholate + Water => chenodeoxycholate + Glycine + proton  (extracellular space)
   Genes: 1151199.3.2800.peg

2. Glycocholate hydrolysis by bile salt hydrolase (EC 3.5.1.24) (GCHOLBHSe)
   glycocholate + Water => Cholate + Glycine + proton  (extracellular space)
   Genes: 1151199.3.2800.peg

3. Taurochenodeoxycholate hydrolysis by bile salt hydrolase (EC 3.5.1.24, EC 3.5.1.74) (TCDCHOLBHSe)
   Water + taurochenodeoxycholate => chenodeoxycholate + proton + Taurine  (extracellular space)
   Genes: 1151199.3.2800.peg

4. Taurocholate hydrolysis by bile salt hydrolase (EC 3.5.1.24) (TCHOLBHSe)
   Water + taurocholate => Cholate + proton + Taurine  (extracellular space)
   Genes: 1151199.3.2800.peg